Burkholderia_sp._BT03_proteins_newids (pranjan77/syncom_tests): Transport
Organism: Burkholderia sp. BT03
61 reactions and 24 genes.
The model file names no subsystems; reactions are grouped by the subsystem or pathway that their identifiers have in BiGG, VMH, KEGG or MetaCyc, so a group may be only a fragment of its pathway.

1. 3GMP transport via diffusion (extracellular to cytoplasm)
   Guanosine 3 phosphate [extracellular space] <=> Guanosine 3 phosphate [cytosol]

2. MNXR68734
   4-Hydroxy-benzyl alcohol [extracellular space] <=> 4-Hydroxy-benzyl alcohol [cytosol]

3. L arabinitol transport via passive diffusion
   L Arabinitol [extracellular space] <=> L Arabinitol [cytosol]
   MetaNetX MNXR95190

4. Acetoacetate transport (transport mechanism unknown - evidence from biolog data)
   Acetoacetate [extracellular space] <=> Acetoacetate [cytosol]

5. N-Acetyl-D-glucosamine 1-phosphate transport (transport mechanism unknown - evidence from biolog data)
   N-Acetyl-D-glucosamine 1-phosphate [extracellular space] <=> N-Acetyl-D-glucosamine 1-phosphate [cytosol]

6. R acetoin diffusion
   R Acetoin [extracellular space] <=> R Acetoin [cytosol]

7. Acetate reversible transport via proton symport
   Acetate [cytosol] + H+ [extracellular space] => Acetate [extracellular space] + H+ [cytosol]

8. Arginineornithine antiporter
   L-Arginine [extracellular space] + L Ornithine [cytosol] <=> L-Arginine [cytosol] + L Ornithine [extracellular space]

9. L arginine phosphate transport inout via proton symport
   L Arginine phosphate [extracellular space] + H+ [extracellular space] <=> L Arginine phosphate [cytosol] + H+ [cytosol]
   MetaNetX MNXR95947

10. L asparagine reversible transport via proton symport
   L-Asparagine [extracellular space] + H+ [extracellular space] => L-Asparagine [cytosol] + H+ [cytosol]
   MetaNetX MNXR96066

11. Benzaldehyde transport
   Benzaldehyde [cytosol] <=> Benzaldehyde [extracellular space]

12. Calcium transport inout via proton antiporter
   Calcium [cytosol] + H+ [extracellular space] => Calcium [extracellular space] + H+ [cytosol]
   Genes: Burkholderia_sp__BT03_B5Z53_RS08635
   MetaNetX MNXR96437

13. Cellobiose transport (transport mechanism unknown - evidence from biolog data)
   Cellobiose [extracellular space] <=> Cellobiose [cytosol]

14. Citrulline reversible transport via proton symport
   L-Citrulline [extracellular space] + H+ [extracellular space] => L-Citrulline [cytosol] + H+ [cytosol]
   MetaNetX MNXR96737

15. CMP transport inout via proton symport
   CMP [extracellular space] + H+ [extracellular space] => CMP [cytosol] + H+ [cytosol]
   MetaNetX MNXR96805

16. COAt
   CoA [extracellular space] <=> CoA [cytosol]
   MetaNetX MNXR96815

17. Cobalt (Co+2) transport via diffusion (extracellular to cytoplasm)
   Co2+ [cytosol] <=> Co2+ [extracellular space]
   Genes: Burkholderia_sp__BT03_B5Z53_RS22035 or Burkholderia_sp__BT03_B5Z53_RS33280
   Rhea 28578, 28579; MetaNetX MNXR96821

18. Major Facilitator(MFS) TCDB:2.A.1.14.6
   Chloride [extracellular space] <=> Chloride [cytosol]
   Genes: Burkholderia_sp__BT03_B5Z53_RS17385
   Rhea 29823, 29824; MetaNetX MNXR96797

19. Dihydroxyacetone transport via facilitated diffusion
   Dihydroxyacetone [extracellular space] <=> Dihydroxyacetone [cytosol]
   MetaNetX MNXR97367

20. Diacetyl diffusion
   Diacetyl [cytosol] <=> Diacetyl [extracellular space]

21. DTMP transport inout via proton symport
   DTMP [extracellular space] + H+ [extracellular space] => DTMP [cytosol] + H+ [cytosol]
   MetaNetX MNXR97805

22. Fructose 6-phosphate transport via diffusion (extracellular to cytoplasm)
   D-Fructose 6-phosphate [extracellular space] <=> D-Fructose 6-phosphate [cytosol]

23. Ferric iron uptake, plasma membrane
   Iron (Fe3+) [extracellular space] <=> Iron (Fe3+) [cytosol]
   Genes: Burkholderia_sp__BT03_B5Z53_RS03755 and Burkholderia_sp__BT03_B5Z53_RS12575
   Rhea 34971, 34972; MetaNetX MNXR99522

24. G6P_Bt
   Beta D glucose 6 phosphate [extracellular space] <=> Beta D glucose 6 phosphate [cytosol]

25. Galactarate transport in via proton symport
   D Galactarate [extracellular space] + H+ [extracellular space] => D Galactarate [cytosol] + H+ [cytosol]
   Genes: Burkholderia_sp__BT03_B5Z53_RS42395
   MetaNetX MNXR99962

26. D-Galactarate transport (transport mechanism unknown - evidence from biolog data)
   D-Galactarate [extracellular space] <=> D-Galactarate [cytosol]

27. GMP transport inout via proton symport
   GMP [extracellular space] + H+ [extracellular space] => GMP [cytosol] + H+ [cytosol]
   MetaNetX MNXR100385

28. H2s transport (diffusion)
   Hydrogen sulfide [cytosol] <=> Hydrogen sulfide [extracellular space]
   Genes: none (spontaneous)
   MetaNetX MNXR100494

29. Hydrogen transport
   Hydrogen [cytosol] <=> Hydrogen [extracellular space]
   MetaNetX MNXR100495

30. Mercury transport
   Mercury charged 2 [extracellular space] <=> Mercury charged 2 [cytosol]
   Genes: Burkholderia_sp__BT03_B5Z53_RS25980
   Rhea 32815, 32816; MetaNetX MNXR100625

31. L histidine reversible transport via proton symport
   H+ [extracellular space] + L-Histidine [extracellular space] => H+ [cytosol] + L-Histidine [cytosol]
   Rhea 37047, 37048; MetaNetX MNXR100645

32. Ydroxyphenylacetate transport in via proton symporter
   4-Hydroxyphenylacetate [extracellular space] + H+ [extracellular space] => 4-Hydroxyphenylacetate [cytosol] + H+ [cytosol]
   Genes: Burkholderia_sp__BT03_B5Z53_RS15525
   MetaNetX MNXR95020

33. Indoleacetaldehyde transport  extracellular
   Indole 3 acetaldehyde [cytosol] <=> Indole 3 acetaldehyde [extracellular space]
   MetaNetX MNXR100791

34. Myo-Inositol transport (transport mechanism unknown - evidence from biolog data)
   Myo-Inositol [extracellular space] <=> Myo-Inositol [cytosol]

35. Inosine transport in via proton symport
   H+ [extracellular space] + Inosine [extracellular space] => H+ [cytosol] + Inosine [cytosol]
   Genes: Burkholderia_sp__BT03_B5Z53_RS45395
   Rhea 29963, 29964; MetaNetX MNXR100850

36. Potassium transport via uniport (facilitated diffusion)
   Potassium [extracellular space] <=> Potassium [cytosol]
   Genes: Burkholderia_sp__BT03_B5Z53_RS33590
   Rhea 29463, 29464; MetaNetX MNXR100950

37. LACLt2
   L-Lactate [extracellular space] <=> L-Lactate [cytosol]
   Genes: Burkholderia_sp__BT03_B5Z53_RS46360

38. Lactose transport via PEP:Pyr PTS
   Lactose [extracellular space] + Phosphoenolpyruvate [cytosol] <=> Lactose-6-phosphate [cytosol] + Pyruvate [cytosol]
   MetaNetX MNXR101001

39. L-leucine transport in via sodium symport
   L-Leucine [periplasm] + Sodium [periplasm] <=> L-Leucine [cytosol] + Sodium [cytosol]
   Rhea 29263, 29264; MetaNetX MNXR101056

40. L malate reversible transport via proton symport
   H+ [extracellular space] + L-Malate [extracellular space] => H+ [cytosol] + L-Malate [cytosol]
   Genes: Burkholderia_sp__BT03_B5Z53_RS40205 or Burkholderia_sp__BT03_B5Z53_RS41590 or Burkholderia_sp__BT03_B5Z53_RS49155
   MetaNetX MNXR101372

41. MAN1P transport inout via proton symport
   H+ [extracellular space] + D-Mannose 1-phosphate [extracellular space] <=> H+ [cytosol] + D-Mannose 1-phosphate [cytosol]
   MetaNetX MNXR101377

42. Magnesium transport in/out via permease (no H+)
   Magnesium [cytosol] <=> Magnesium [extracellular space]
   Genes: Burkholderia_sp__BT03_B5Z53_RS07315 or Burkholderia_sp__BT03_B5Z53_RS14235 or Burkholderia_sp__BT03_B5Z53_RS22035 or Burkholderia_sp__BT03_B5Z53_RS33280
   Rhea 29827, 29828; MetaNetX MNXR101507

43. D-Mannitol 1-phosphate transport (transport mechanism unknown - evidence from biolog data)
   D-Mannitol 1-phosphate [extracellular space] <=> D-Mannitol 1-phosphate [cytosol]

44. Methanesulfonate transport via ABC system
   ATP [cytosol] + H2O [cytosol] + Methanesulfonate [extracellular space] => ADP [cytosol] + H+ [cytosol] + Methanesulfonate [cytosol] + Phosphate [cytosol]
   Genes: Burkholderia_sp__BT03_B5Z53_RS41915 and Burkholderia_sp__BT03_B5Z53_RS46330 and Burkholderia_sp__BT03_B5Z53_RS46345
   MetaNetX MNXR101741

45. Octadecanoate transport via proton symport
   H+ [extracellular space] + Octadecanoate (n-C18:0) [extracellular space] => H+ [cytosol] + Octadecanoate (n-C18:0) [cytosol]
   MetaNetX MNXR102142

46. OCTSCOA IN
   Octacosanoyl-CoA [extracellular space] => Octacosanoyl-CoA [cytosol]

47. OXAt_1
   Oxalate [extracellular space] <=> Oxalate [cytosol]

48. PACt2r
   H+ [extracellular space] + Phenylacetic acid [extracellular space] => H+ [cytosol] + Phenylacetic acid [cytosol]
   MetaNetX MNXR102321

49. Phenylethylalcohol transport
   Phenylethyl alcohol [cytosol] <=> Phenylethyl alcohol [extracellular space]

50. Propanoyl phosphate transport (transport mechanism unknown - evidence from biolog data)
   Propanoyl phosphate [extracellular space] <=> Propanoyl phosphate [cytosol]

51. Riboflavin transport in via proton symport
   H+ [extracellular space] + Riboflavin C17H20N4O6 [extracellular space] => H+ [cytosol] + Riboflavin C17H20N4O6 [cytosol]
   MetaNetX MNXR104030

52. Nicotinamide riboside transport into periplasm
   N Ribosylnicotinamide [extracellular space] => N Ribosylnicotinamide [periplasm]
   Rhea 33163, 33164; MetaNetX MNXR104059

53. Nicotinamide riboside transport
   N Ribosylnicotinamide [periplasm] => N Ribosylnicotinamide [cytosol]
   Rhea 33163, 33164; MetaNetX MNXR104059

54. STFRNAt
   Staphyloferrin A [cytosol] => Staphyloferrin A [extracellular space]

55. D-tartrate transport (transport mechanism unknown - evidence from biolog data)
   D-tartrate [extracellular space] <=> D-tartrate [cytosol]

56. L-tartrate transport (transport mechanism unknown - evidence from biolog data)
   L-tartrate [extracellular space] <=> L-tartrate [cytosol]

57. Tartrate/succinate antiporter
   Succinate [cytosol] + L-tartrate [extracellular space] <=> Succinate [extracellular space] + L-tartrate [cytosol]
   Rhea 29259, 29260; MetaNetX MNXR104723

58. L threonine reversible transport via proton symport
   H+ [extracellular space] + L-Threonine [extracellular space] => H+ [cytosol] + L-Threonine [cytosol]
   Rhea 28883, 28884; MetaNetX MNXR104850

59. Facilitated diffusion
   Folate [extracellular space] => Folate [cytosol]
   MetaNetX MNXR105408

60. Manganese transport in via proton symport
   H+ [extracellular space] + Manganese [extracellular space] => H+ [cytosol] + Manganese [cytosol]
   Genes: Burkholderia_sp__BT03_B5Z53_RS10135 or Burkholderia_sp__BT03_B5Z53_RS18050 or Burkholderia_sp__BT03_B5Z53_RS19040 or Burkholderia_sp__BT03_B5Z53_RS49760
   Rhea 29007, 29008; MetaNetX MNXR101681

61. Mn2t
   2 H+ [extracellular space] + Manganese [cytosol] => 2 H+ [cytosol] + Manganese [extracellular space]

Genes: Burkholderia_sp__BT03_B5Z53_RS08635, Burkholderia_sp__BT03_B5Z53_RS22035, Burkholderia_sp__BT03_B5Z53_RS33280, Burkholderia_sp__BT03_B5Z53_RS17385, Burkholderia_sp__BT03_B5Z53_RS03755, Burkholderia_sp__BT03_B5Z53_RS12575, Burkholderia_sp__BT03_B5Z53_RS42395, Burkholderia_sp__BT03_B5Z53_RS25980, Burkholderia_sp__BT03_B5Z53_RS15525, Burkholderia_sp__BT03_B5Z53_RS45395, Burkholderia_sp__BT03_B5Z53_RS33590, Burkholderia_sp__BT03_B5Z53_RS46360, Burkholderia_sp__BT03_B5Z53_RS40205, Burkholderia_sp__BT03_B5Z53_RS41590, Burkholderia_sp__BT03_B5Z53_RS49155, Burkholderia_sp__BT03_B5Z53_RS07315, Burkholderia_sp__BT03_B5Z53_RS14235, Burkholderia_sp__BT03_B5Z53_RS10135, Burkholderia_sp__BT03_B5Z53_RS18050, Burkholderia_sp__BT03_B5Z53_RS19040, Burkholderia_sp__BT03_B5Z53_RS49760, Burkholderia_sp__BT03_B5Z53_RS41915, Burkholderia_sp__BT03_B5Z53_RS46330, Burkholderia_sp__BT03_B5Z53_RS46345